One subsystem of AGORA2 Staphylococcus aureus subsp aureus CIGC128, a genome-scale metabolic model of Staphylococcus aureus subsp aureus CIGC128, version 2.01: 9 reactions and 14 genes.

1. Acetyl Coenzyme A C-Acetyltransferase, EC 2.3.1.9
   2 Acetyl-CoA <=> Acetoacetyl-CoA + CoA  (cytosol)
   Genes: (DH56_RS09405 or DH56_RS07980 or DH56_RS08585) or (DH56_RS09405 or DH56_RS08585)
   Rhea 21039; KEGG R00238; MetaNetX MNXR95194

2. anthranilate synthase, EC 4.1.3.27
   chorismate + L-glutamine => anthranilate + L-glutamate + H+ + Pyruvate  (cytosol)
   Genes: 931459.3.1786_1.peg or 931459.3.1787_2.peg
   MetaNetX MNXR32743

3. anthranilate phosphoribosyltransferase, EC 2.4.2.18
   anthranilate + 5-Phospho-alpha-D-ribose 1-diphosphate => Diphosphate + N-(5-Phospho-D-ribosyl)anthranilate  (cytosol)
   Genes: 931459.3.1788_5.peg
   MetaNetX MNXR68365

4. phosphoribosylanthranilate isomerase, EC 5.3.1.24
   N-(5-Phospho-D-ribosyl)anthranilate <=> 1-(2-Carboxyphenylamino)-1-deoxy-D-ribulose 5-phosphate  (cytosol)
   Genes: 931459.3.1790_6.peg
   MetaNetX MNXR4422

5. indole-3-glycerol-phosphate synthase, EC 4.1.1.48
   1-(2-Carboxyphenylamino)-1-deoxy-D-ribulose 5-phosphate + H+ => C-(3-Indolyl)-glycerol 3-phosphate + CO2 + H2O  (cytosol)
   Genes: 931459.3.1789_9.peg
   MetaNetX MNXR3091

6. tryptophan synthase (indoleglycerol phosphate), EC 4.2.1.20
   C-(3-Indolyl)-glycerol 3-phosphate + L-serine => Glyceraldehyde 3-phosphate + H2O + L-tryptophan  (cytosol)
   Genes: 931459.3.1791_11.peg or 931459.3.1792_10.peg
   MetaNetX MNXR7565

7. (1S,2R)-1-C-(indol-3-yl)glycerol 3-phosphate, EC 4.2.1.20
   C-(3-Indolyl)-glycerol 3-phosphate <=> Glyceraldehyde 3-phosphate + Indole  (cytosol)
   Genes: DH56_RS13175 and DH56_RS13180
   MetaNetX MNXR9546

8. tryptophan synthase (indole), EC 4.2.1.122, 4.2.1.20
   Indole + L-serine => H2O + L-tryptophan  (cytosol)
   Genes: DH56_RS13175 and DH56_RS13180

9. anthranilate synthase 2, EC 4.1.3.27
   chorismate + Ammonium => anthranilate + H2O + H+ + Pyruvate  (cytosol)
   Genes: DH56_RS13150 and DH56_RS13155
   MetaNetX MNXR81688

Genes: DH56_RS09405, DH56_RS07980, DH56_RS08585, 931459.3.1788_5.peg, 931459.3.1786_1.peg, 931459.3.1787_2.peg, DH56_RS13150, DH56_RS13155, 931459.3.1789_9.peg, 931459.3.1790_6.peg, 931459.3.1791_11.peg, 931459.3.1792_10.peg, DH56_RS13175, DH56_RS13180

Subsystem: Tryptophan metabolism